One subsystem of KBase model GCF_000224085.1, a genome-scale metabolic model of Allomuricauda ruestringensis DSM 13258: 6 reactions and 12 genes.
The model file names no subsystems; reactions are grouped by the subsystem or pathway that their identifiers have in BiGG, VMH, KEGG or MetaCyc, so a group may be only a fragment of its pathway.

1. myo-Inositol:NAD+ 2-oxidoreductase, EC 1.1.1.18
   NAD + L-Inositol <=> NADH + H+ + 2-Inosose  (cytosol)
   Genes: MURRU_RS13720 and MURRU_RS14025 and MURRU_RS02835 and MURRU_RS11275

2. dTTP:alpha-D-glucose-1-phosphate thymidylyltransferase, EC 2.7.7.24
   Glucose-1-phosphate + TTP <=> PPi + dTDPglucose  (cytosol)
   Genes: MURRU_RS00405 and MURRU_RS06885 and MURRU_RS06660

3. dTDPglucose 4,6-hydro-lyase, EC 4.2.1.46
   dTDPglucose => H2O + dTDP-4-oxo-6-deoxy-D-glucose  (cytosol)
   Genes: MURRU_RS06655 and MURRU_RS11510

4. dTDP-4-dehydro-6-deoxy-D-glucose 3,5-epimerase, EC 5.1.3.13
   dTDP-4-oxo-6-deoxy-D-glucose <=> dTDP-4-oxo-L-rhamnose  (cytosol)
   Genes: MURRU_RS06665

5. dTDP-6-deoxy-L-mannose:NADP+ 4-oxidoreductase, EC 1.1.1.133
   NADP + dTDP-rhamnose <=> NADPH + H+ + dTDP-4-oxo-L-rhamnose  (cytosol)
   Genes: MURRU_RS06650

6. ATP:D-glucose 6-phosphotransferase, EC 2.7.1.1, 2.7.1.2
   ATP + D-Glucose <=> ADP + H+ + D-glucose-6-phosphate  (cytosol)
   Genes: MURRU_RS08795

Genes: MURRU_RS06665, MURRU_RS06655, MURRU_RS11510, MURRU_RS13720, MURRU_RS14025, MURRU_RS02835, MURRU_RS11275, MURRU_RS00405, MURRU_RS06885, MURRU_RS06660, MURRU_RS08795, MURRU_RS06650

Subsystem: Streptomycin biosynthesis